iMM904_NADcorrected_1127_FTHFLm_Rintala_Aerobic (tlawrence3/Tasmanian-Devil): Fructose and Mannose Metabolism
Organism: Saccharomyces cerevisiae S288C
5 reactions and 6 genes.

reaction | equation | compartment | EC | gene rule | PMID
MAN1PT: mannose 1 phosphate guanylyltransferase | GTP + H + D Mannose 1 phosphate -> GDP D mannose + Diphosphate | cytoplasm | 2.7.7.13 | PSA1 | -
PMANM: phosphomannomutase | D Mannose 1 phosphate <-> D Mannose 6 phosphate | cytoplasm | 5.4.2.8 | SEC53 | -
MAN6PI: mannose 6 phosphate isomerase | D Mannose 6 phosphate <-> D Fructose 6 phosphate | cytoplasm | 5.3.1.8 | PMI40 | -
PFK26: 6 phosphofructo 2 kinase | ATP + D Fructose 6 phosphate -> ADP + D Fructose 2 6 bisphosphate + H | cytoplasm | 2.7.1.105 | PFK26 or PFK27 | -
FBP26: Fructose 2 6 bisphosphate 2 phosphatase | D Fructose 2 6 bisphosphate + H2O -> D Fructose 6 phosphate + Phosphate | cytoplasm | 3.1.3.46 | FBP26 | -